Alanine, aspartate and glutamate metabolism in Lactiplantibacillus pentosus KCA1
Subsystem of Lactobacillus pentosus KCA1 (Tjmoutinho/Lactobacillus), a genome-scale metabolic model of Lactiplantibacillus pentosus KCA1. It holds 13 reactions and 19 genes.
The model file names no subsystems; reactions are grouped by the subsystem or pathway that their identifiers have in BiGG, VMH, KEGG or MetaCyc, so a group may be only a fragment of its pathway.

- H2O + NADP + 4-Oxobutanoate => NADPH + Succinate + 2 H+ in the cytosol. Succinate-semialdehyde:NADP+ oxidoreductase (EC 1.2.1.16, 1.2.1.79), encoded by 1136177_._4_._peg_._2500.
- H2O + N-Acetyl-L-aspartate <=> Acetate + L-Aspartate in the cytosol. N-Acetyl-L-aspartate amidohydrolase (EC 3.5.1.15), encoded by 1136177_._4_._peg_._2069.
- H2O + ATP + L-Aspartate + L-Glutamine => PPi + AMP + L-Glutamate + 2 H+ + L-Asparagine in the cytosol. L-aspartate:L-glutamine amido-ligase (AMP-forming) (EC 6.3.5.4), encoded by 1136177_._4_._peg_._393.
- ATP + NH3 + L-Glutamate => ADP + Phosphate + L-Glutamine + H+ in the cytosol. L-Glutamate:ammonia ligase (ADP-forming) (EC 6.3.1.2), encoded by 1136177_._4_._peg_._962.
- H2O + NADP + L-Glutamate <=> NADPH + NH3 + 2-Oxoglutarate + H+ in the cytosol. L-Glutamate:NADP+ oxidoreductase (deaminating) (EC 1.4.1.3, 1.4.1.4), encoded by 1136177_._4_._peg_._558.
- 2-Oxoglutarate + L-Aspartate <=> L-Glutamate + Oxaloacetate in the cytosol. L-Aspartate:2-oxoglutarate aminotransferase (EC 2.6.1.1), encoded by 1136177_._4_._peg_._1122 or 1136177_._4_._peg_._2131 or 1136177_._4_._peg_._2132 or 1136177_._4_._peg_._2319 or 1136177_._4_._peg_._306 or 1136177_._4_._peg_._664 or 1136177_._4_._peg_._800 or 1136177_._4_._peg_._802.
- H2O + L-Asparagine => NH3 + L-Aspartate in the cytosol. L-Asparagine amidohydrolase (EC 3.5.1.1, 3.5.1.38), encoded by 1136177_._4_._peg_._2174.
- ATP + NH3 + L-Aspartate => PPi + AMP + 2 H+ + L-Asparagine in the cytosol. L-Aspartate:ammonia ligase (AMP-forming) (EC 6.3.1.1, 6.3.5.4), encoded by 1136177_._4_._peg_._372.
- ATP + L-Aspartate + Citrulline <=> PPi + AMP + 2 H+ + L-Argininosuccinate in the cytosol. L-Citrulline:L-aspartate ligase (AMP-forming) (EC 6.3.4.5), encoded by 1136177_._4_._peg_._211.
- L-Argininosuccinate <=> L-Arginine + Fumarate in the cytosol. 2-(Nomega-L-arginino)succinate arginine-lyase (fumarate-forming) (EC 4.3.2.1), encoded by 1136177_._4_._peg_._212.
- L-Aspartate <=> NH3 + Fumarate in the cytosol. L-Aspartate ammonia-lyase (EC 3.5.1.38, 4.3.1.1), encoded by 1136177_._4_._peg_._2270.
- H2O + NAD + 4-Oxobutanoate => NADH + Succinate + 2 H+ in the cytosol. Succinate-semialdehyde:NAD+ oxidoreductase (EC 1.2.1.16, 1.2.1.24), encoded by 1136177_._4_._peg_._2500.
- H2O + 2 ATP + CO2 + NH3 <=> 2 ADP + Phosphate + 3 H+ + Carbamoylphosphate in the cytosol. Carbon-dioxide:ammonia ligase (ADP-forming,carbamate-phosphorylating) (EC 6.3.4.16, 6.3.4.16-), encoded by 1136177_._4_._peg_._2775.

Genes: 1136177_._4_._peg_._2500, 1136177_._4_._peg_._393, 1136177_._4_._peg_._212, 1136177_._4_._peg_._2069, 1136177_._4_._peg_._372, 1136177_._4_._peg_._962, 1136177_._4_._peg_._2775, 1136177_._4_._peg_._558, 1136177_._4_._peg_._1122, 1136177_._4_._peg_._2131, 1136177_._4_._peg_._2132, 1136177_._4_._peg_._2319, 1136177_._4_._peg_._306, 1136177_._4_._peg_._664, 1136177_._4_._peg_._800, 1136177_._4_._peg_._802, 1136177_._4_._peg_._211, 1136177_._4_._peg_._2174, 1136177_._4_._peg_._2270